EMBL GEMs Stenotrophomonas rhizophila QL P4: Valine, leucine and isoleucine degradation
Organism: Stenotrophomonas rhizophila QL P4
5 reactions and 3 genes.
The model file names no subsystems; reactions are grouped by the subsystem or pathway that their identifiers have in BiGG, VMH, KEGG or MetaCyc, so a group may be only a fragment of its pathway.

1. 3-hydroxyacyl-CoA dehydratase (3-hydroxyisobutyryl-CoA) (mitochondria), EC 4.2.1.17
   H2O + 2-Methylprop-2-enoyl-CoA -> (S)-3-Hydroxyisobutyryl-CoA  (cytosol)

2. 2 Methylprop 2 enoyl CoA  2 Methylbut 2 enoyl CoA, EC 4.2.1.17
   H2O + Trans-2-Methylbut-2-enoyl-CoA <-> (S)-3-Hydroxy-2-methylbutyryl-CoA  (cytosol)
   Genes: WP_068848511.1

3. 3 hydroxyacyl CoA dehydrogenase  2 Methylacetoacetyl CoA, EC 1.1.1.35
   NAD+ + (S)-3-Hydroxy-2-methylbutyryl-CoA <-> H+ + NADH + 2-Methyl-3-acetoacetyl-CoA  (cytosol)
   Genes: WP_068851299.1

4. 2-Methylacetyl-CoA thiolase, EC 2.3.1.9
   CoA + 2-Methyl-3-acetoacetyl-CoA -> Acetyl-CoA + Propanoyl-CoA  (cytosol)
   Genes: WP_068851296.1

5. 2-oxoisovalerate dehydrogenase (acylating; 3-methyl-2-oxopentanoate), EC 1.2.1.25
   (S)-3-Methyl-2-oxopentanoate + CoA + NAD+ -> CO2 + NADH + 2-Methylbutanoyl-CoA  (cytosol)

Genes: WP_068848511.1, WP_068851299.1, WP_068851296.1